One subsystem of AGORA2 Alistipes nov ERR2221210, a genome-scale metabolic model of Alistipes nov ERR2221210, version 2.01: 23 reactions and 16 genes.

reaction | equation | compartment | EC | gene rule | PMID
Carbamoyl-Phosphate Synthase (Glutamine-Hydrolysing) | 2 ATP + L-glutamine + Water + Bicarbonate => 2 ADP + Carbamoyl phosphate + L-glutamate + 2 proton + hydrogenphosphate | cytosol | 6.3.5.5 | ERR2221210.contigs.RAST.CDS.1024 and ERR2221210.contigs.RAST.CDS.1025 | -
aspartate carbamoyltransferase | L-aspartate + Carbamoyl phosphate => N-Carbamoyl-L-aspartate + proton + hydrogenphosphate | cytosol | 2.1.3.2 | ERR2221210.contigs.RAST.CDS.1018 | -
Dihydroorotase | (S)-dihydroorotate + Water <=> N-Carbamoyl-L-aspartate + proton | cytosol | 3.5.2.3 | ERR2221210.contigs.RAST.CDS.1026 | -
CTP Synthase (Glutamine) | ATP + L-glutamine + Water + UTP => ADP + CTP + L-glutamate + 2 proton + hydrogenphosphate | cytosol | 6.3.4.2 | ERR2221210.contigs.RAST.CDS.1880 | -
dihydoorotic acid dehydrogenase (quinone8) | (S)-dihydroorotate + Ubiquinone-8 => Orotate + Ubiquinol-8 | cytosol | 1.3.5.2 | (ERR2221210.contigs.RAST.CDS.1023 and ERR2221210.contigs.RAST.CDS.1022) or ERR2221210.contigs.RAST.CDS.1153 | -
Orotidine-5-phosphate pyrophosphate phosphoribosyltransferase | Orotate + 5-Phospho-alpha-D-ribose 1-diphosphate => Orotidine 5-phosphate + Diphosphate | cytosol | 2.4.2.10 | ERR2221210.contigs.RAST.CDS.1019 | -
Orotidine-5-Phosphate Decarboxylase | proton + Orotidine 5-phosphate => Carbon dioxide + UMP | cytosol | 4.1.1.23 | ERR2221210.contigs.RAST.CDS.1021 | -
dihydroorotic acid (menaquinone-8) | (S)-dihydroorotate + Menaquinone 8 => Menaquinol 8 + Orotate | cytosol | 1.3.5.2 | (ERR2221210.contigs.RAST.CDS.1022 and ERR2221210.contigs.RAST.CDS.1023) or ERR2221210.contigs.RAST.CDS.1153 | -
Uridine Kinase (ATP:Uridine) | ATP + Uridine => ADP + proton + UMP | cytosol | 2.7.1.213, 2.7.1.48 | ERR2221210.contigs.RAST.CDS.636 or ERR2221210.contigs.RAST.CDS.456 | -
cytidine kinase (dCTP:Cytidine) | Cytidine + dCTP => CMP + dCDP + proton | cytosol | 2.7.1.48 | ERR2221210.contigs.RAST.CDS.636 | -
cytidine kinase (dUTP:Cytidine) | Cytidine + dUTP => CMP + dUDP + proton | cytosol | 2.7.1.48 | ERR2221210.contigs.RAST.CDS.636 | -
cytidine kinase (dATP:Cytidine) | Cytidine + dATP => CMP + dADP + proton | cytosol | 2.7.1.48 | ERR2221210.contigs.RAST.CDS.636 | -
cytidine kinase (dGTP:Cytidine) | Cytidine + dGTP => CMP + dGDP + proton | cytosol | 2.7.1.48 | ERR2221210.contigs.RAST.CDS.636 | -
cytidine kinase (dTTP:Cytidine) | Cytidine + dTTP => CMP + dTDP + proton | cytosol | 2.7.1.48 | ERR2221210.contigs.RAST.CDS.636 | -
uridine kinase (GTP:Uridine) | GTP + Uridine => GDP + proton + UMP | cytosol | 2.7.1.48 | ERR2221210.contigs.RAST.CDS.636 or ERR2221210.contigs.RAST.CDS.456 | -
uridine kinase (ITP:Uridine) | ITP(3-) + Uridine => proton + IDP(3-) + UMP | cytosol | 2.7.1.48 | ERR2221210.contigs.RAST.CDS.636 or ERR2221210.contigs.RAST.CDS.456 | -
uridine kinase (UTP:Uridine) | Uridine + UTP => proton + UDP + UMP | cytosol | 2.7.1.48 | ERR2221210.contigs.RAST.CDS.636 | -
uridine kinase (dCTP:Uridine) | dCTP + Uridine => dCDP + proton + UMP | cytosol | 2.7.1.48 | ERR2221210.contigs.RAST.CDS.636 | -
uridine kinase (dUTP:Uridine) | dUTP + Uridine => dUDP + proton + UMP | cytosol | 2.7.1.48 | ERR2221210.contigs.RAST.CDS.636 | -
uridine kinase (dATP:Uridine) | dATP + Uridine => dADP + proton + UMP | cytosol | 2.7.1.48 | ERR2221210.contigs.RAST.CDS.636 | -
uridine kinase (dGTP:Uridine) | dGTP + Uridine => dGDP + proton + UMP | cytosol | 2.7.1.48 | ERR2221210.contigs.RAST.CDS.636 | -
uridine kinase (dTTP:Uridine) | dTTP + Uridine => dTDP + proton + UMP | cytosol | 2.7.1.48 | ERR2221210.contigs.RAST.CDS.636 | -
yUMP synthetase | alpha-D-Ribose 5-phosphate + uracil <=> Water + Pseudouridine 5-phosphate | cytosol | 4.2.1.70 | (ERR2221210.contigs.RAST.CDS.1706 and ERR2221210.contigs.RAST.CDS.1450) or (ERR2221210.contigs.RAST.CDS.1905 and unknown genes and ERR2221210.contigs.RAST.CDS.1231 and unknown genes | -

Genes: ERR2221210.contigs.RAST.CDS.1018, ERR2221210.contigs.RAST.CDS.1024, ERR2221210.contigs.RAST.CDS.1025, ERR2221210.contigs.RAST.CDS.1880, ERR2221210.contigs.RAST.CDS.1023, ERR2221210.contigs.RAST.CDS.1022, ERR2221210.contigs.RAST.CDS.1153, ERR2221210.contigs.RAST.CDS.1026, ERR2221210.contigs.RAST.CDS.1021, ERR2221210.contigs.RAST.CDS.1019, ERR2221210.contigs.RAST.CDS.636, ERR2221210.contigs.RAST.CDS.456, ERR2221210.contigs.RAST.CDS.1706, ERR2221210.contigs.RAST.CDS.1450, ERR2221210.contigs.RAST.CDS.1905, ERR2221210.contigs.RAST.CDS.1231

Subsystem: Pyrimidine synthesis